De Novo Triacylglycerol Biosynthesis TG(18:1(9Z)/18:4(6Z,9Z,12Z,15Z)/20:1(11Z)) (SMP0022482, PW023357)

Organism: Homo sapiens
Category: Metabolic

Reactions:
1. NADH + Dihydroxyacetone phosphate + Hydrogen Ion => NAD + Glycerol 3-phosphate; catalysed by Glycerol-3-phosphate dehydrogenase [NAD(+)], cytoplasmic (GPD1)
2. Oleoyl-CoA + Glycerol 3-phosphate => Coenzyme A + LPA(18:1(9Z)/0:0); catalysed by Glycerol-3-phosphate acyltransferase 1, mitochondrial (GPAM)
3. LPA(18:1(9Z)/0:0) + Stearidonoyl-CoA => Coenzyme A + PA(18:1(9Z)/18:4(6Z,9Z,12Z,15Z)); catalysed by 1-acyl-sn-glycerol-3-phosphate acyltransferase alpha (AGPAT1)
4. Water + PA(18:1(9Z)/18:4(6Z,9Z,12Z,15Z)) => DG(18:1(9Z)/18:4(6Z,9Z,12Z,15Z)/0:0) + Phosphate; catalysed by Phosphatidate phosphatase LPIN1 (LPIN1)
5. DG(18:1(9Z)/18:4(6Z,9Z,12Z,15Z)/0:0) + Gondoyl-CoA => Coenzyme A + TG(18:1(9Z)/18:4(6Z,9Z,12Z,15Z)/20:1(11Z)); catalysed by Diacylglycerol O-acyltransferase 1 (DGAT1)

Linked pathways:
Glycolysis via Dihydroxyacetone phosphate

Proteins:
Glycerol-3-phosphate acyltransferase 1, mitochondrial (GPAM, Q9HCL2); Glycerol-3-phosphate dehydrogenase [NAD(+)], cytoplasmic (GPD1, P21695); 1-acyl-sn-glycerol-3-phosphate acyltransferase alpha (AGPAT1, Q99943); Diacylglycerol O-acyltransferase 1 (DGAT1, O75907); Phosphatidate phosphatase LPIN1 (LPIN1, Q14693)

Metabolites:
Coenzyme A; DG(18:1(9Z)/18:4(6Z,9Z,12Z,15Z)/0:0); Dihydroxyacetone phosphate; Glycerol 3-phosphate; Gondoyl-CoA; Hydrogen Ion; LPA(18:1(9Z)/0:0); NAD; NADH; Oleoyl-CoA; PA(18:1(9Z)/18:4(6Z,9Z,12Z,15Z)); Phosphate; Stearidonoyl-CoA; TG(18:1(9Z)/18:4(6Z,9Z,12Z,15Z)/20:1(11Z)); Water

Summary:
A triglyceride (TG, triacylglycerol, TAG, or triacylglyceride) is an ester derived from glycerol and three fatty acids. Triglycerides are the main constituents of body fat in humans and other animals, as well as vegetable fat. They are also present in the blood to enable the bidirectional transference of adipose fat and blood glucose from the liver, and are a major component of human skin oils. (Wikipedia) De novo biosynthesis of triglycerides is also known as the phosphatidic acid pathway, and it is mainly associated with the liver and adipose tissue. All membrane-localized enzymes are coloured dark green in the image. First, dihydroxyacetone phosphate (or glycerone phosphate) from glycolysis is used by the cytosolic enzyme glycerol-3-phosphate dehydrogenase [NAD(+)] to synthesize sn-glycerol 3-phosphate. Second, the mitochondrial outer membrane enzyme glycerol-3-phosphate acyltransferase esterifies an acyl-group to the sn-1 position of sn-glycerol 3-phosphate to form 1-acyl-sn-glycerol 3-phosphate (lysophosphatidic acid or LPA). The next three steps are localized to the endoplasmic reticulum membrane. The enzyme 1-acyl-sn-glycerol-3-phosphate acyltransferase converts LPA into phosphatidic acid (1,2-diacyl-sn-glycerol 3-phosphate) by esterifying an acyl-group to the sn-2 position of the glycerol backbone. Next, magnesium-dependent phosphatidate phosphatase catalyzes the conversion of phosphatidic acid into diacylglycerol. Last, the enzyme diacylglycerol O-acyltransferase synthesizes triacylglycerol from diacylglycerol and a fatty acyl-CoA.

References:
PMID 18238778, PMID 21873652, PMID 16214399, PMID 8944226, PMID 24549054, PMID 7772607, PMID 14702039, PMID 17974005